One subsystem of AU1 (SystemsBioinformatics/pub-data), a genome-scale metabolic model of Lactiplantibacillus plantarum WCFS1: 17 reactions and 24 genes.

1. Trehalose-6-phosphate hydrolase, EC 3.2.1.122, 3.2.1.93
   H2O + Alpha,alpha'-Trehalose 6-phosphate => D-Glucose 6-phosphate + D-Glucose  (cytosol)
   Genes: (lp_0193) or (lp_3641) or (lp_0189) or (lp_3627) or (lp_0263)

2. Glucose 6 phosphate isomerase, EC 5.1.3.15, 5.3.1.9
   D-Glucose 6-phosphate <=> Beta D glucose 6 phosphate C6H11O9P  (cytosol)
   Genes: lp_2502

3. Glucose-6-phosphate phosphatase, EC 3.1.3.58, 3.1.3.9
   H2O + D-Glucose 6-phosphate => Phosphate + D-Glucose  (cytosol)
   Genes: (lp_3567) or (lp_3630) or (lp_0441) or (lp_2965) or (lp_2595)

4. Hexokinase (D-glucose:ATP), EC 2.7.1.1, 2.7.1.2
   ATP C10H12N5O13P3 + D-Glucose => H+ + ADP C10H12N5O10P2 + D-Glucose 6-phosphate  (cytosol)
   Genes: lp_1573

5. Glucose-6-phosphate isomerase, EC 5.3.1.9
   D-Glucose 6-phosphate <=> D-Fructose 6-phosphate  (cytosol)
   Genes: lp_2502

6. Phosphoglucomutase, EC 5.4.2.2, 5.4.2.5, 5.4.2.8
   D-Glucose 1-phosphate <=> D-Glucose 6-phosphate  (cytosol)
   Genes: lp_0820

7. Maltodextrin glucosidase (maltotriose), EC 3.2.1.20
   H2O + Maltotriose C18H32O16 => D-Glucose + Maltose C12H22O11  (cytosol)
   Genes: lp_0263

8. Maltodextrin glucosidase (maltopentaose), EC 3.2.1.20, 3.2.1.74
   H2O + Maltopentaose => Maltotetraose + D-Glucose  (cytosol)
   Genes: lp_0263

9. Beta-fructofuranosidase, EC 3.2.1.26
   H2O + Sucrose 6-phosphate => D-Fructose + D-Glucose 6-phosphate  (cytosol)
   Genes: lp_0187

10. Hexokinase (D-fructose:ATP), EC 2.7.1.1, 2.7.1.4
   ATP C10H12N5O13P3 + D-Fructose => ADP C10H12N5O10P2 + D-Fructose 6-phosphate + H+  (cytosol)
   Genes: (lp_0184) or (lp_3637)

11. Arbutin 6-phosphate glucohydrolase, EC 3.2.1.86
   H2O + Arbutin 6-phosphate => D-Glucose 6-phosphate + Hydroquinone  (cytosol)
   Genes: (lp_2778) or (lp_0440) or (lp_2777)

12. UTP-glucose-1-phosphate uridylyltransferase (irreversible), EC 2.7.7.64, 2.7.7.9
   H+ + D-Glucose 1-phosphate + UTP C9H11N2O15P3 => Diphosphate + UDPglucose  (cytosol)
   Genes: lp_0757

13. Sucrose hydrolyzing enzyme, EC 2.4.1.10, 2.4.1.4, 2.4.1.9
   H2O + Sucrose C12H22O11 => D-Glucose + D-Fructose  (cytosol)
   Genes: (lp_0187) or (lp_0263)

14. Glucose-1-phosphate adenylyltransferase, EC 2.7.7.27
   D-Glucose 1-phosphate + H+ + ATP C10H12N5O13P3 => ADPglucose C16H23N5O15P2 + Diphosphate  (cytosol)
   Genes: (lp_0021) or (lp_0022) or (lp_0022 and lp_0021) or (lp_0757)

15. Glycogen synthase (ADPGlc), EC 2.4.1.21
   ADPglucose C16H23N5O15P2 => Glycogen C6H10O5 + H+ + ADP C10H12N5O10P2  (cytosol)
   Genes: lp_0023 and lp_0020

16. 6-phospho-beta-glucosidase, EC 3.2.1.86
   H2O + Salicin 6-phosphate => 2-(Hydroxymethyl)phenol + D-Glucose 6-phosphate  (cytosol)
   Genes: (lp_2778) or (lp_0440) or (lp_2777)

17. Raffinose hydrolyzing enzyme, EC 3.2.1.26
   H2O + Raffinose C18H32O16 => Melibiose C12H22O11 + D-Fructose  (cytosol)
   Genes: lp_0187

Genes: lp_0023, lp_0020, lp_0193, lp_3641, lp_0189, lp_3627, lp_0263, lp_2502, lp_3567, lp_3630, lp_0441, lp_2965, lp_2595, lp_0187, lp_2778, lp_0440, lp_2777, lp_1573, lp_0184, lp_3637, lp_0757, lp_0820, lp_0021, lp_0022

Subsystem: map00500